One subsystem of Lactobacillus plantarum strain RI-123 (Tjmoutinho/Lactobacillus), a genome-scale metabolic model of Lactiplantibacillus plantarum: 7 reactions and 7 genes.
The model file names no subsystems; reactions are grouped by the subsystem or pathway that their identifiers have in BiGG, VMH, KEGG or MetaCyc, so a group may be only a fragment of its pathway.

1. (R)-Glycerate:NAD+ oxidoreductase, EC 1.1.1.60
   NAD + Glycerate <-> NADH + H+ + Tartronate semialdehyde  (cytosol)
   Genes: 1590_._368_._peg_._2168 or 1590_._368_._peg_._2168

2. (R)-Glycerate:NADP+ oxidoreductase, EC 1.1.1.60
   NADP + Glycerate <-> NADPH + H+ + Tartronate semialdehyde  (cytosol)
   Genes: 1590_._368_._peg_._2168 or 1590_._368_._peg_._2168

3. (R,R)-tartrate hydro-lyase (oxaloacetate-forming), EC 4.2.1.32
   Tartrate -> H2O + Oxaloacetate  (cytosol)
   Genes: 1590_._368_._peg_._593 or 1590_._368_._peg_._594

4. Glycolate:NADP+ oxidoreductase, EC 1.1.1.26, 1.1.1.79
   NADP + Glycolate <-> NADPH + Glyoxalate + H+  (cytosol)
   Genes: 1590_._368_._peg_._101 and 1590_._368_._peg_._101

5. Glycolate:NAD+ oxidoreductase, EC 1.1.1.26, 1.1.1.29, 1.1.99.14
   NAD + Glycolate <-> NADH + Glyoxalate + H+  (cytosol)
   Genes: (1590_._368_._peg_._101 and 1590_._368_._peg_._101) or 1590_._368_._peg_._101

6. glycine synthase, EC 1.4.4.2, 1.8.1.4, 2.1.2.10
   NAD + Glycine + Tetrahydrofolate <-> NADH + CO2 + NH3 + 5-10-Methylenetetrahydrofolate  (cytosol)
   Genes: 1590_._368_._peg_._682

7. hydroxypyruvate carboxy-lyase (glycolaldehyde-forming), EC 4.1.1.40
   H+ + Hydroxypyruvate <-> CO2 + Glycolaldehyde  (cytosol)
   Genes: 1590_._368_._peg_._1032 or 1590_._368_._peg_._976

Genes: 1590_._368_._peg_._2168, 1590_._368_._peg_._593, 1590_._368_._peg_._594, 1590_._368_._peg_._101, 1590_._368_._peg_._682, 1590_._368_._peg_._1032, 1590_._368_._peg_._976

Subsystem: Glyoxylate and dicarboxylate metabolism